# Fatty acid biosynthesis - Streptococcus agalactiae CJB111
KEGG pathway sagj00061
Organism: Streptococcus agalactiae CJB111 (Prokaryotes > Bacteria > Bacilli > Streptococcus)
Projected from a reference pathway through KEGG orthologs, so not all of it need apply to this organism.
Class: Metabolism > Lipid metabolism

[Fatty acid biosynthesis, elongation (module M00083, complete in this genome)]
1. Acetyl-[acyl-carrier protein] + Malonyl-[acyl-carrier protein] => Acetoacetyl-[acp]. Acetyl-[acyl-carrier protein] + Malonyl-[acyl-carrier protein] <=> Acetoacetyl-[acp] + CO2 + Acyl-carrier protein (R04355, EC 2.3.1.179). Catalysed by 3-oxoacyl-[acyl-carrier-protein] synthase II: fabF (ID870_07585).
2. Acetoacetyl-[acp] <=> (3R)-3-Hydroxybutanoyl-[acyl-carrier protein]. (3R)-3-Hydroxybutanoyl-[acyl-carrier protein] + NADP+ <=> Acetoacetyl-[acp] + NADPH + H+ (R04533, EC 1.1.1.100). Catalysed by 3-oxoacyl-[acyl-carrier protein] reductase: ID870_01955, fabG (ID870_07590).
3. (3R)-3-Hydroxybutanoyl-[acyl-carrier protein] <=> But-2-enoyl-[acyl-carrier protein]. (3R)-3-Hydroxybutanoyl-[acyl-carrier protein] <=> But-2-enoyl-[acyl-carrier protein] + H2O (R04428, EC 4.2.1.59). Catalysed by 3-hydroxyacyl-[acyl-carrier-protein] dehydratase: fabZ (ID870_05940), fabZ (ID870_07575).
4. But-2-enoyl-[acyl-carrier protein] <=> Butyryl-[acp]. Butyryl-[acp] + NAD+ <=> But-2-enoyl-[acyl-carrier protein] + NADH + H+ (R04429, EC 1.3.1.9). Catalysed by enoyl-[acyl-carrier protein] reductase II: fabK (ID870_07600).
5. Butyryl-[acp] + Malonyl-[acyl-carrier protein] => 3-Oxohexanoyl-[acp]. Butyryl-[acp] + Malonyl-[acyl-carrier protein] <=> 3-Oxohexanoyl-[acp] + CO2 + Acyl-carrier protein (R04952, EC 2.3.1.179). Catalysed by 3-oxoacyl-[acyl-carrier-protein] synthase II: fabF.
6. 3-Oxohexanoyl-[acp] <=> (3R)-3-Hydroxyhexanoyl-[acyl-carrier protein]. (3R)-3-Hydroxyhexanoyl-[acyl-carrier protein] + NADP+ <=> 3-Oxohexanoyl-[acp] + NADPH + H+ (R04953, EC 1.1.1.100). Catalysed by 3-oxoacyl-[acyl-carrier protein] reductase: ID870_01955, fabG.
7. (3R)-3-Hydroxyhexanoyl-[acyl-carrier protein] <=> trans-Hex-2-enoyl-[acp]. (3R)-3-Hydroxyhexanoyl-[acyl-carrier protein] <=> trans-Hex-2-enoyl-[acp] + H2O (R04954, EC 4.2.1.59). Catalysed by 3-hydroxyacyl-[acyl-carrier-protein] dehydratase: fabZ.
8. trans-Hex-2-enoyl-[acp] <=> Hexanoyl-[acp]. Hexanoyl-[acp] + NAD+ <=> trans-Hex-2-enoyl-[acp] + NADH + H+ (R04955, EC 1.3.1.9). Catalysed by enoyl-[acyl-carrier protein] reductase II: fabK.
9. Hexanoyl-[acp] + Malonyl-[acyl-carrier protein] => 3-Oxooctanoyl-[acp]. Hexanoyl-[acp] + Malonyl-[acyl-carrier protein] <=> 3-Oxooctanoyl-[acp] + CO2 + Acyl-carrier protein (R04957, EC 2.3.1.179). Catalysed by 3-oxoacyl-[acyl-carrier-protein] synthase II: fabF.
10. 3-Oxooctanoyl-[acp] <=> (3R)-3-Hydroxyoctanoyl-[acyl-carrier protein]. (3R)-3-Hydroxyoctanoyl-[acyl-carrier protein] + NADP+ <=> 3-Oxooctanoyl-[acp] + NADPH + H+ (R04536, EC 1.1.1.100). Catalysed by 3-oxoacyl-[acyl-carrier protein] reductase: ID870_01955, fabG.
11. (3R)-3-Hydroxyoctanoyl-[acyl-carrier protein] <=> trans-Oct-2-enoyl-[acp]. (3R)-3-Hydroxyoctanoyl-[acyl-carrier protein] <=> trans-Oct-2-enoyl-[acp] + H2O (R04537, EC 4.2.1.59). Catalysed by 3-hydroxyacyl-[acyl-carrier-protein] dehydratase: fabZ.
12. trans-Oct-2-enoyl-[acp] <=> Octanoyl-[acp]. Octanoyl-[acp] + NAD+ <=> trans-Oct-2-enoyl-[acp] + NADH + H+ (R04958, EC 1.3.1.9). Catalysed by enoyl-[acyl-carrier protein] reductase II: fabK.
13. Octanoyl-[acp] + Malonyl-[acyl-carrier protein] => 3-Oxodecanoyl-[acp]. Octanoyl-[acp] + Malonyl-[acyl-carrier protein] <=> 3-Oxodecanoyl-[acp] + CO2 + Acyl-carrier protein (R04960, EC 2.3.1.179). Catalysed by 3-oxoacyl-[acyl-carrier-protein] synthase II: fabF.
14. 3-Oxodecanoyl-[acp] <=> (3R)-3-Hydroxydecanoyl-[acyl-carrier protein]. (3R)-3-Hydroxydecanoyl-[acyl-carrier protein] + NADP+ <=> 3-Oxodecanoyl-[acp] + NADPH (R04534, EC 1.1.1.100). Catalysed by 3-oxoacyl-[acyl-carrier protein] reductase: ID870_01955, fabG.
15. (3R)-3-Hydroxydecanoyl-[acyl-carrier protein] <=> trans-Dec-2-enoyl-[acp]. (3R)-3-Hydroxydecanoyl-[acyl-carrier protein] <=> trans-Dec-2-enoyl-[acp] + H2O (R04535, EC 4.2.1.59). Catalysed by 3-hydroxyacyl-[acyl-carrier-protein] dehydratase: fabZ.
16. trans-Dec-2-enoyl-[acp] <=> Decanoyl-[acp]. Decanoyl-[acp] + NAD+ <=> trans-Dec-2-enoyl-[acp] + NADH + H+ (R04961, EC 1.3.1.9). Catalysed by enoyl-[acyl-carrier protein] reductase II: fabK.
17. Decanoyl-[acp] + Malonyl-[acyl-carrier protein] => 3-Oxododecanoyl-[acp]. Decanoyl-[acp] + Malonyl-[acyl-carrier protein] <=> 3-Oxododecanoyl-[acp] + CO2 + Acyl-carrier protein (R04963, EC 2.3.1.179). Catalysed by 3-oxoacyl-[acyl-carrier-protein] synthase II: fabF.
18. 3-Oxododecanoyl-[acp] <=> (3R)-3-Hydroxydodecanoyl-[acyl-carrier protein]. (3R)-3-Hydroxydodecanoyl-[acyl-carrier protein] + NADP+ <=> 3-Oxododecanoyl-[acp] + NADPH + H+ (R04964, EC 1.1.1.100). Catalysed by 3-oxoacyl-[acyl-carrier protein] reductase: ID870_01955, fabG.
19. (3R)-3-Hydroxydodecanoyl-[acyl-carrier protein] <=> trans-Dodec-2-enoyl-[acp]. (3R)-3-Hydroxydodecanoyl-[acyl-carrier protein] <=> trans-Dodec-2-enoyl-[acp] + H2O (R04965, EC 4.2.1.59). Catalysed by 3-hydroxyacyl-[acyl-carrier-protein] dehydratase: fabZ.
20. trans-Dodec-2-enoyl-[acp] <=> Dodecanoyl-[acyl-carrier protein]. Dodecanoyl-[acyl-carrier protein] + NAD+ <=> trans-Dodec-2-enoyl-[acp] + NADH + H+ (R04724, EC 1.3.1.9). Catalysed by enoyl-[acyl-carrier protein] reductase II: fabK.
21. Dodecanoyl-[acyl-carrier protein] + Malonyl-[acyl-carrier protein] => 3-Oxotetradecanoyl-[acp]. Dodecanoyl-[acyl-carrier protein] + Malonyl-[acyl-carrier protein] <=> 3-Oxotetradecanoyl-[acp] + CO2 + Acyl-carrier protein (R04726, EC 2.3.1.179). Catalysed by 3-oxoacyl-[acyl-carrier-protein] synthase II: fabF.
22. 3-Oxotetradecanoyl-[acp] <=> (3R)-3-Hydroxytetradecanoyl-[acyl-carrier protein]. (3R)-3-Hydroxytetradecanoyl-[acyl-carrier protein] + NADP+ <=> 3-Oxotetradecanoyl-[acp] + NADPH + H+ (R04566, EC 1.1.1.100). Catalysed by 3-oxoacyl-[acyl-carrier protein] reductase: ID870_01955, fabG.
23. (3R)-3-Hydroxytetradecanoyl-[acyl-carrier protein] <=> trans-Tetradec-2-enoyl-[acp]. (3R)-3-Hydroxytetradecanoyl-[acyl-carrier protein] <=> trans-Tetradec-2-enoyl-[acp] + H2O (R04568, EC 4.2.1.59). Catalysed by 3-hydroxyacyl-[acyl-carrier-protein] dehydratase: fabZ.
24. trans-Tetradec-2-enoyl-[acp] <=> Tetradecanoyl-[acp]. Tetradecanoyl-[acp] + NAD+ <=> trans-Tetradec-2-enoyl-[acp] + NADH + H+ (R04966, EC 1.3.1.9). Catalysed by enoyl-[acyl-carrier protein] reductase II: fabK.
25. Tetradecanoyl-[acp] + Malonyl-[acyl-carrier protein] => 3-Oxohexadecanoyl-[acp]. Tetradecanoyl-[acp] + Malonyl-[acyl-carrier protein] <=> 3-Oxohexadecanoyl-[acp] + CO2 + Acyl-carrier protein (R04968, EC 2.3.1.179). Catalysed by 3-oxoacyl-[acyl-carrier-protein] synthase II: fabF.
26. 3-Oxohexadecanoyl-[acp] <=> (3R)-3-Hydroxypalmitoyl-[acyl-carrier protein]. (3R)-3-Hydroxypalmitoyl-[acyl-carrier protein] + NADP+ <=> 3-Oxohexadecanoyl-[acp] + NADPH + H+ (R04543, EC 1.1.1.100). Catalysed by 3-oxoacyl-[acyl-carrier protein] reductase: ID870_01955, fabG.
27. (3R)-3-Hydroxypalmitoyl-[acyl-carrier protein] <=> trans-Hexadec-2-enoyl-[acp]. (3R)-3-Hydroxypalmitoyl-[acyl-carrier protein] <=> trans-Hexadec-2-enoyl-[acp] + H2O (R04544, EC 4.2.1.59). Catalysed by 3-hydroxyacyl-[acyl-carrier-protein] dehydratase: fabZ.
28. trans-Hexadec-2-enoyl-[acp] <=> Hexadecanoyl-[acp]. Hexadecanoyl-[acp] + NAD+ <=> trans-Hexadec-2-enoyl-[acp] + NADH + H+ (R04969, EC 1.3.1.9). Catalysed by enoyl-[acyl-carrier protein] reductase II: fabK.

[Fatty acid biosynthesis, initiation (module M00082, complete in this genome)]
1. Acetyl-CoA <=> Malonyl-CoA. ATP + Acetyl-CoA + HCO3- <=> ADP + Orthophosphate + Malonyl-CoA (R00742, EC 6.4.1.2). Catalysed by acetyl-CoA carboxylase, biotin carboxylase subunit: accC (ID870_07570); acetyl-CoA carboxylase carboxyl transferase subunit alpha: ID870_07560; acetyl-CoA carboxylase carboxyl transferase subunit beta: ID870_07565; acetyl-CoA carboxylase biotin carboxyl carrier protein: ID870_07580.
2. Malonyl-CoA => Malonyl-[acyl-carrier protein]. Malonyl-CoA + Acyl-carrier protein <=> CoA + Malonyl-[acyl-carrier protein] (R01626, EC 2.3.1.39). Catalysed by [acyl-carrier-protein] S-malonyltransferase: fabD (ID870_07595).
3. From the substrate of step 1: Acetyl-CoA => Acetyl-[acyl-carrier protein]. Reaction R01624. No gene is listed for this step.
4. Acetyl-[acyl-carrier protein] + Malonyl-[acyl-carrier protein] => Acetoacetyl-[acp]. Reaction R04355 (fabF), as in step 1 of module M00083.
Alternative to steps 3-4: Acetyl-CoA + Malonyl-[acyl-carrier protein] => Acetoacetyl-[acp]. Acetyl-CoA + Malonyl-[acyl-carrier protein] <=> Acetoacetyl-[acp] + CoA + CO2 (R10707, EC 2.3.1.180). Catalysed by 3-oxoacyl-[acyl-carrier-protein] synthase III: ID870_07610.

[Further reactions]
Acyl-[acyl-carrier protein] + Malonyl-[acyl-carrier protein] => 3-Oxoacyl-[acyl-carrier protein]. Acyl-[acyl-carrier protein] + Malonyl-[acyl-carrier protein] <=> 3-Oxoacyl-[acyl-carrier protein] + CO2 + Acyl-carrier protein (R02768, EC 2.3.1.179). Catalysed by 3-oxoacyl-[acyl-carrier-protein] synthase II: fabF.
3-Oxoacyl-[acyl-carrier protein] <=> (3R)-3-Hydroxyacyl-[acyl-carrier protein]. (3R)-3-Hydroxyacyl-[acyl-carrier protein] + NADP+ <=> 3-Oxoacyl-[acyl-carrier protein] + NADPH + H+ (R02767, EC 1.1.1.100). Catalysed by 3-oxoacyl-[acyl-carrier protein] reductase: ID870_01955, fabG.
(3R)-3-Hydroxyacyl-[acyl-carrier protein] <=> trans-2,3-Dehydroacyl-[acyl-carrier protein]. (3R)-3-Hydroxyacyl-[acyl-carrier protein] <=> trans-2,3-Dehydroacyl-[acyl-carrier protein] + H2O (R10208, EC 4.2.1.59). Catalysed by 3-hydroxyacyl-[acyl-carrier-protein] dehydratase: fabZ.
trans-2,3-Dehydroacyl-[acyl-carrier protein] <=> Acyl-[acyl-carrier protein]. Acyl-[acyl-carrier protein] + NAD+ <=> trans-2,3-Dehydroacyl-[acyl-carrier protein] + NADH + H+ (R01403, EC 1.3.1.9). Catalysed by enoyl-[acyl-carrier protein] reductase II: fabK.
Hexadecanoyl-[acp] + Malonyl-[acyl-carrier protein] => 3-Oxostearoyl-[acp]. Hexadecanoyl-[acp] + Malonyl-[acyl-carrier protein] <=> 3-Oxostearoyl-[acp] + Acyl-carrier protein + CO2 (R07762, EC 2.3.1.179). Catalysed by 3-oxoacyl-[acyl-carrier-protein] synthase II: fabF.
3-Oxostearoyl-[acp] <=> (3R)-3-Hydroxyoctadecanoyl-[acyl-carrier protein]. 3-Oxostearoyl-[acp] + NADPH + H+ <=> (3R)-3-Hydroxyoctadecanoyl-[acyl-carrier protein] + NADP+ (R07763, EC 1.1.1.100). Catalysed by 3-oxoacyl-[acyl-carrier protein] reductase: ID870_01955, fabG.
(3R)-3-Hydroxyoctadecanoyl-[acyl-carrier protein] <=> (2E)-Octadecenoyl-[acp]. (3R)-3-Hydroxyoctadecanoyl-[acyl-carrier protein] <=> (2E)-Octadecenoyl-[acp] + H2O (R07764, EC 2.3.1.-, 4.2.1.-). Catalysed by 3-hydroxyacyl-[acyl-carrier-protein] dehydratase: fabZ.
(2E)-Octadecenoyl-[acp] <=> Octadecanoyl-[acyl-carrier protein]. (2E)-Octadecenoyl-[acp] + NADH + H+ <=> Octadecanoyl-[acyl-carrier protein] + NAD+ (R07765, EC 1.3.1.9). Catalysed by enoyl-[acyl-carrier protein] reductase II: fabK.
trans-Dec-2-enoyl-[acp] <=> cis-Dec-3-enoyl-[acp] (R07639, EC 5.3.3.14). Catalysed by trans-2-decenoyl-[acyl-carrier protein] isomerase: ID870_07620.

[Other genes on the map]
ID870_05945: acyl carrier protein [K02078]
ID870_07605: acyl carrier protein [K02078]

[Modules complete in this genome]
Fatty acid biosynthesis, initiation (M00082)
Fatty acid biosynthesis, elongation (M00083)
